Pathway: Nonribosomal peptide structures - Bacillus velezensis SQR9
KEGG pathway bamy01054
Organism: Bacillus velezensis SQR9 (Prokaryotes > Bacteria > Bacilli > Bacillus)
Projected from a reference pathway through KEGG orthologs, so not all of it need apply to this organism.
Class: Metabolism > Metabolism of terpenoids and polyketides

[Genes]
  srfAA (V529_03270): surfactin/lichenysin synthetase A [K15654]
  srfAB (V529_03280): surfactin/lichenysin synthetase B [K15655]
  srfAC (V529_03290): surfactin/lichenysin synthetase C [K15656]
  bmyA (V529_17880): iturin family lipopeptide synthetase A [K15661]
  bmyB (V529_17870): iturin family lipopeptide synthetase B [K15662]
  bmyC (V529_17860): iturin family lipopeptide synthetase C [K15663]
  fenA (V529_18160): plipastatin/fengycin lipopeptide synthetase A [K15664]
  fenB (V529_18150): plipastatin/fengycin lipopeptide synthetase B [K15665]
  fenC (V529_18140): plipastatin/fengycin lipopeptide synthetase C [K15666]
  fenD (V529_18130): plipastatin/fengycin lipopeptide synthetase D [K15667]
  fenE (V529_18120): plipastatin/fengycin lipopeptide synthetase E [K15668]
